AGORA2 Pseudomonas stutzeri SLG510A3 8: Tryptophan metabolism
Organism: Pseudomonas stutzeri SLG510A3 8
10 reactions and 13 genes.
Reactions are grouped by the subsystem they have in other AGORA2 strains.

reaction | equation | compartment | EC | gene rule | PMID
Acetyl Coenzyme A C-Acetyltransferase | 2 Acetyl-CoA ⇌ Acetoacetyl-CoA + CoA | cytoplasm | 2.3.1.9 | Pseudomonas_stutzeri_SLG510A3_8__.RAST.CDS.2513 or Pseudomonas_stutzeri_SLG510A3_8__.RAST.CDS.3447 or Pseudomonas_stutzeri_SLG510A3_8__.RAST.CDS.2704 or Pseudomonas_stutzeri_SLG510A3_8__.RAST.CDS.1682 or Pseudomonas_stutzeri_SLG510A3_8__.RAST.CDS.2704 or Pseudomonas_stutzeri_SLG510A3_8__.RAST.CDS.3447 or Pseudomonas_stutzeri_SLG510A3_8__.RAST.CDS.2513 or Pseudomonas_stutzeri_SLG510A3_8__.RAST.CDS.1682 or Pseudomonas_stutzeri_SLG510A3_8__.RAST.CDS.1250 | -
anthranilate synthase | chorismate + L-glutamine → anthranilate + L-glutamate + H+ + Pyruvate | cytoplasm | 4.1.3.27 | Pseudomonas_stutzeri_SLG510A3_8__.RAST.CDS.687 and Pseudomonas_stutzeri_SLG510A3_8__.RAST.CDS.686 | -
anthranilate phosphoribosyltransferase | anthranilate + 5-Phospho-alpha-D-ribose 1-diphosphate → Diphosphate + N-(5-Phospho-D-ribosyl)anthranilate | cytoplasm | 2.4.2.18 | Pseudomonas_stutzeri_SLG510A3_8__.RAST.CDS.688 | -
phosphoribosylanthranilate isomerase | N-(5-Phospho-D-ribosyl)anthranilate ⇌ 1-(2-Carboxyphenylamino)-1-deoxy-D-ribulose 5-phosphate | cytoplasm | 5.3.1.24 | Pseudomonas_stutzeri_SLG510A3_8__.RAST.CDS.2649 | -
indole-3-glycerol-phosphate synthase | 1-(2-Carboxyphenylamino)-1-deoxy-D-ribulose 5-phosphate + H+ → C-(3-Indolyl)-glycerol 3-phosphate + CO2 + H2O | cytoplasm | 4.1.1.48 | Pseudomonas_stutzeri_SLG510A3_8__.RAST.CDS.689 | -
tryptophan synthase (indoleglycerol phosphate) | C-(3-Indolyl)-glycerol 3-phosphate + L-serine → Glyceraldehyde 3-phosphate + H2O + L-tryptophan | cytoplasm | 4.2.1.20 | Pseudomonas_stutzeri_SLG510A3_8__.RAST.CDS.3111 and Pseudomonas_stutzeri_SLG510A3_8__.RAST.CDS.3112 | -
(1S,2R)-1-C-(indol-3-yl)glycerol 3-phosphate | C-(3-Indolyl)-glycerol 3-phosphate ⇌ Glyceraldehyde 3-phosphate + Indole | cytoplasm | 4.2.1.20 | Pseudomonas_stutzeri_SLG510A3_8__.RAST.CDS.3111 and Pseudomonas_stutzeri_SLG510A3_8__.RAST.CDS.3112 | -
tryptophan synthase (indole) | Indole + L-serine → H2O + L-tryptophan | cytoplasm | 4.2.1.122, 4.2.1.20 | Pseudomonas_stutzeri_SLG510A3_8__.RAST.CDS.3111 and Pseudomonas_stutzeri_SLG510A3_8__.RAST.CDS.3112 | -
Tryptophan 2-monooxygenase | O2 + L-tryptophan → CO2 + H2O + Indole-3-acetamide | cytoplasm | 1.13.12.3 | Pseudomonas_stutzeri_SLG510A3_8__.RAST.CDS.1553 | -
anthranilate synthase 2 | chorismate + Ammonium → anthranilate + H2O + H+ + Pyruvate | cytoplasm | 4.1.3.27 | Pseudomonas_stutzeri_SLG510A3_8__.RAST.CDS.686 and Pseudomonas_stutzeri_SLG510A3_8__.RAST.CDS.687 | -